AGORA2 Acinetobacter baumannii OIFC111: Vitamin B12 metabolism
Organism: Acinetobacter baumannii OIFC111
13 reactions and 7 genes.

1. Cobinamide adenyltransferase, EC 2.5.1.17
   ATP + Cobinamide + H+ ⇌ Adenosyl cobinamide + triphosphate(5-)  (cytosol)
   MetaNetX MNXR81868

2. Adenosyl cobinamide kinase, EC 2.7.1.156
   Adenosyl cobinamide + ATP → Adenosyl cobinamide phosphate + ADP + H+  (cytosol)
   Genes: ACIN5111_RS13510
   MetaNetX MNXR81559

3. Adenosyl cobinamide phosphate guanyltransferase, EC 2.7.1.156
   Adenosyl cobinamide phosphate + GTP + H+ → Adenosine-GDP-cobinamide + Diphosphate  (cytosol)
   Genes: 903935.3.1803_35.peg
   MetaNetX MNXR356

4. Adenosylcobalamin 5-phosphate synthase, EC 3.1.3.73
   Adenosine-GDP-cobinamide + N1-(alpha-D-ribosyl)-5,6-dimethylbenzimidazole → Adenosylcobalamin + GMP + H+  (cytosol)
   Genes: 903935.3.1799_37.peg
   MetaNetX MNXR81563

5. Adenosyl cobinamide kinase (GTP), EC 2.7.1.156
   Adenosyl cobinamide + GTP → Adenosyl cobinamide phosphate + GDP + H+  (cytosol)
   Genes: ACIN5111_RS13510
   MetaNetX MNXR85460

6. Oxygen Independent coproporphyrinogen-III oxidase, EC 1.3.99.22
   2 S-Adenosyl-L-methionine + Coproporphyrinogen III → 2 CO2 + 2 5-Deoxyadenosine + 2 L-methionine + Protoporphyrinogen IX  (cytosol)
   MetaNetX MNXR1273

7. protoporphyrinogen oxidase (anaerobic), EC 1.3.3.4
   3 Fumarate + Protoporphyrinogen IX → Protoporphyrin + 3 Succinate  (cytosol)
   MetaNetX MNXR69778

8. cob(I)yrinic acid a,c-diamide adenosyltransferase, EC 2.5.1.17
   ATP + Cob(I)yrinate a,c diamide + H+ → Adenosyl cobyrinate diamide + triphosphate(5-)  (cytosol)
   Genes: 903935.3.1549_30.peg
   MetaNetX MNXR82082

9. alpha-ribazole 5-phosphate phosphatase, EC 3.1.3.-
   N1-(5-Phospho-alpha-D-ribosyl)-5,6-dimethylbenzimidazole + H2O → phosphate + N1-(alpha-D-ribosyl)-5,6-dimethylbenzimidazole  (cytosol)
   Genes: ACIN5111_RS13500
   MetaNetX MNXR4671

10. S adenosyl L methionine uroporphyrinogen III C methyltransferase
   S-Adenosyl-L-methionine + Uroporphyrinogen III ⇌ S-Adenosyl-L-homocysteine + H+ + Precorrin 1  (cytosol)
   Genes: ACIN5111_RS11515
   MetaNetX MNXR5475

11. S adenosyl L methionine precorrin 1 C methyltransferase
   S-Adenosyl-L-methionine + Precorrin 1 ⇌ S-Adenosyl-L-homocysteine + dihydrosirohydrochlorin  (cytosol)
   Genes: ACIN5111_RS11515
   MetaNetX MNXR6043

12. sirohydrochlorin dehydrogenase (NAD), EC 1.3.1.76, 2.1.1.107
   dihydrosirohydrochlorin + NAD+ → H+ + NADH + sirohydrochlorin  (cytosol)
   Genes: 903935.3.1397_1_2.peg or 903935.3.1397_1_2.peg
   MetaNetX MNXR69898

13. sirohydrochlorin ferrochelatase, EC 2.1.1.107, 1.3.1.76, 4.99.1.4
   Fe2+ + sirohydrochlorin → 3 H+ + Siroheme  (cytosol)
   Genes: ACIN5111_RS11515
   MetaNetX MNXR69900